Lactobacillus paracasei NRIC 1917 (Tjmoutinho/Lactobacillus): Phenylalanine, tyrosine and tryptophan biosynthesis
Organism: Lacticaseibacillus paracasei NRIC 1917
7 reactions and 9 genes.
The model file names no subsystems; reactions are grouped by the subsystem or pathway that their identifiers have in BiGG, VMH, KEGG or MetaCyc, so a group may be only a fragment of its pathway.

1. Shikimate:NADP+ 3-oxidoreductase, EC 1.1.1.25, 1.1.1.282
   NADP + Shikimate ⇌ NADPH + H+ + 3-Dehydroshikimate  (cytosol)
   Genes: 1435039_._3_._peg_._2668 or 1435039_._3_._peg_._2670

2. L-arogenate:2-oxoglutarate aminotransferase, EC 2.6.1.57, 2.6.1.78
   Oxaloacetate + Pretyrosine ⇌ L-Aspartate + Prephenate  (cytosol)
   Genes: 1435039_._3_._peg_._1035 or 1435039_._3_._peg_._91

3. N-(5-Phospho-D-ribosyl)anthranilate:pyrophosphate phosphoribosyl-transferase, EC 2.4.2.18
   Anthranilate + PRPP → PPi + H+ + N-5-phosphoribosyl-anthranilate  (cytosol)
   Genes: 1435039_._3_._peg_._390

4. N-(5-Phospho-beta-D-ribosyl)anthranilate ketol-isomerase, EC 5.3.1.24
   N-5-phosphoribosyl-anthranilate ⇌ 1-(2-carboxyphenylamino)-1-deoxyribulose 5-phosphate  (cytosol)
   Genes: 1435039_._3_._peg_._392

5. 1-(2-Carboxyphenylamino)-1-deoxy-D-ribulose-5-phosphate carboxy-lyase(cyclizing), EC 4.1.1.48
   H+ + 1-(2-carboxyphenylamino)-1-deoxyribulose 5-phosphate → H2O + CO2 + Indoleglycerol phosphate  (cytosol)
   Genes: 1435039_._3_._peg_._391

6. (1S,2R)-1-C-(indol-3-yl)glycerol 3-phosphate D-glyceraldehyde-3-phosphate-lyase, EC 4.1.2.8, 4.2.1.20
   Indoleglycerol phosphate ⇌ Glyceraldehyde3-phosphate + indol  (cytosol)
   Genes: 1435039_._3_._peg_._393 and 1435039_._3_._peg_._394

7. L-serine hydro-lyase (adding indole; L-tryptophan-forming), EC 4.2.1.122, 4.2.1.20
   L-Serine + indol → H2O + L-Tryptophan  (cytosol)
   Genes: 1435039_._3_._peg_._393 and 1435039_._3_._peg_._394